One subsystem of Path2Models BMID000000142297, a genome-scale metabolic model of Arthrobacter sp. Rue61a: 2 reactions and 3 genes.
The model assigns no subsystems; reactions are grouped by the KEGG pathway of their KEGG reaction, so a group may be only a fragment of its pathway. Arrows are two-way because the pipeline did not curate directions.

1. 1-hydroxymethylnaphthalene:NAD+ oxidoreductase, EC 1.1.1.1
   H(+) + NADH(2-) + 1-naphthaldehyde <=> (1-naphthyl)methanol + NAD(+)  (intracellular)
   Genes: ARUE_c06170 or ARUE_c19430 or ARUE_c32120
   KEGG R06917

2. (2-naphthyl)methanol:NAD+ oxidoreductase, EC 1.1.1.1, 1.1.1.90
   H(+) + NADH(2-) + 2-naphthaldehyde <=> (2-naphthyl)methanol + NAD(+)  (intracellular)
   Genes: ARUE_c06170 or ARUE_c19430 or ARUE_c32120
   KEGG R06927

Genes: ARUE_c06170, ARUE_c19430, ARUE_c32120

Subsystem: Naphthalene degradation